One subsystem of Path2Models BMID000000141230, a genome-scale metabolic model of Spirosoma linguale (strain ATCC 33905 / DSM 74 / LMG 10896): 25 reactions and 25 genes.
The model assigns no subsystems; reactions are grouped by the KEGG pathway of their KEGG reaction, so a group may be only a fragment of its pathway. Arrows are two-way because the pipeline did not curate directions.

1. R03898, EC 4.2.1.35
   H2O + citraconate(2-) ⇌ D-erythro-3-methylmalate(2-)  (intracellular)
   Genes: Slin_5901 or Slin_5902

2. (2R,3S)-3-methylmalate:NAD+ oxidoreductase, EC 1.1.1.85, 1.1.1.n5
   NADH(2-) + CO(2) + 2-oxobutanoate ⇌ D-erythro-3-methylmalate(2-) + NAD(+)  (intracellular)
   Genes: Slin_5898

3. 3-Isopropylmalate:NAD+ oxidoreductase, EC 1.1.1.85
   H(+) + NADH(2-) + (2S)-2-isopropyl-3-oxosuccinate(2-) ⇌ NAD(+) + (2R,3S)-3-isopropylmalate(2-)  (intracellular)
   Genes: Slin_5898 or MetaCyc_GHKB_5952_MONOMER

4. 3-Isopropylmalate hydro-lyase, EC 4.2.1.33
   (2R,3S)-3-isopropylmalate(2-) ⇌ 2-isopropylmaleate(2-) + H2O  (intracellular)
   Genes: Slin_5901 or Slin_5902 or MetaCyc_GHKB_5955_MONOMER or MetaCyc_GHKB_5956_MONOMER

5. 2-Isopropylmalate hydro-lyase, EC 4.2.1.33
   (2S)-2-isopropylmalate(2-) ⇌ 2-isopropylmaleate(2-) + H2O  (intracellular)
   Genes: Slin_5901 or Slin_5902 or MetaCyc_GHKB_5955_MONOMER or MetaCyc_GHKB_5956_MONOMER

6. L-leucine:NAD+ oxidoreductase (deaminating), EC 1.4.1.9
   H(+) + NADH(2-) + NH4(+) + 4-methyl-2-oxopentanoate ⇌ L-leucine zwitterion + H2O + NAD(+)  (intracellular)
   Genes: Slin_1098 or Slin_5563

7. L-Leucine:2-oxoglutarate aminotransferase, EC 2.6.1.42, 2.6.1.6, 2.6.1.67
   4-methyl-2-oxopentanoate + L-glutamate ⇌ L-leucine zwitterion + 2-oxoglutarate  (intracellular)
   Genes: Slin_1098 or Slin_5563 or MetaCyc_GHKB_1100_MONOMER

8. L-Valine:2-oxoglutarate aminotransferase, EC 2.6.1.42, 2.6.1.6
   3-methyl-2-oxobutanoate + L-glutamate ⇌ L-valine zwitterion + 2-oxoglutarate  (intracellular)
   Genes: Slin_1098 or Slin_5563 or Slin_1914 or MetaCyc_GHKB_1100_MONOMER

9. L-Isoleucine:2-oxoglutarate aminotransferase, EC 2.6.1.42, 2.6.1.67
   2-oxoglutarate + L-isoleucine zwitterion ⇌ (S)-3-methyl-2-oxovalerate + L-glutamate  (intracellular)
   Genes: Slin_1098 or Slin_5563 or MetaCyc_GHKB_1100_MONOMER

10. (R)-2,3-Dihydroxy-3-methylpentanoate hydro-lyase, EC 4.2.1.9
   H2O + (S)-3-methyl-2-oxovalerate ⇌ (2R,3R)-2,3-dihydroxy-3-methylpentanoate  (intracellular)
   Genes: Slin_1829 or Slin_5915 or MetaCyc_GHKB_1838_MONOMER or MetaCyc_GHKB_5969_MONOMER

11. (R)-2,3-Dihydroxy-3-methylpentanoate:NADP+ oxidoreductase (isomerizing), EC 1.1.1.86
   H(+) + (R)-3-hydroxy-3-methyl-2-oxopentanoate + NADPH ⇌ (2R,3R)-2,3-dihydroxy-3-methylpentanoate + NADP(+)  (intracellular)
   Genes: Slin_5912

12. (R)-2,3-Dihydroxy-3-methylbutanoate:NADP+ oxidoreductase (isomerizing), EC 1.1.1.86
   H(+) + 3-hydroxy-3-methyl-2-oxobutanoate + NADPH ⇌ NADP(+) + 2,3-dihydroxy-3-methylbutanoate  (intracellular)
   Genes: Slin_5912

13. 2,3-Dihydroxy-3-methylbutanoate hydro-lyase, EC 4.2.1.9
   2,3-dihydroxy-3-methylbutanoate ⇌ H2O + 3-methyl-2-oxobutanoate  (intracellular)
   Genes: Slin_1829 or Slin_5915 or MetaCyc_GHKB_1838_MONOMER or MetaCyc_GHKB_5969_MONOMER

14. acetyl-CoA:3-methyl-2-oxobutanoate C-acetyltransferase (thioester-hydrolysing, carboxymethyl-forming), EC 2.3.3.13, 4.1.3.12
   H2O + acetyl-CoA(4-) + 3-methyl-2-oxobutanoate ⇌ H(+) + CoA + (2S)-2-isopropylmalate(2-)  (intracellular)
   Genes: Slin_5897 or MetaCyc_GHKB_5951_MONOMER

15. L-Valine:pyruvate aminotransferase, EC 2.6.1.66
   3-methyl-2-oxobutanoate + L-alanine zwitterion ⇌ L-valine zwitterion + pyruvate  (intracellular)
   Genes: Slin_1914 or Slin_1098 or Slin_5563

16. R07399, EC 2.3.1.182
   H2O + acetyl-CoA(4-) + pyruvate ⇌ H(+) + CoA + D-citramalate(2-)  (intracellular)
   Genes: Slin_5900

17. (R)-2-Methylmalate hydro-lyase, EC 4.2.1.35
   H2O + citraconate(2-) ⇌ D-citramalate(2-)  (intracellular)
   Genes: Slin_5901 or Slin_5902

18. pyruvate:2-oxobutanoate acetaldehydetransferase (decarboxylating), EC 2.2.1.6, 4.1.3.18
   H(+) + 2-oxobutanoate + pyruvate ⇌ (S)-2-hydroxy-2-ethyl-3-oxobutanoate + CO(2)  (intracellular)
   Genes: Slin_5913 or Slin_5914 or MetaCyc_GHKB_5967_MONOMER or MetaCyc_GHKB_5968_MONOMER

19. (S)-2-Aceto-2-hydroxybutanoate:NADP+ oxidoreductase (isomerizing), EC 1.1.1.86, 5.4.99.3
   (S)-2-hydroxy-2-ethyl-3-oxobutanoate ⇌ (R)-3-hydroxy-3-methyl-2-oxopentanoate  (intracellular)
   Genes: Slin_5912

20. pyruvate:pyruvate acetaldehydetransferase (decarboxylating), EC 2.2.1.6, 4.1.3.18
   H(+) + 2 pyruvate ⇌ CO(2) + 2-acetyllactate  (intracellular)
   Genes: Slin_5913 or Slin_5914 or MetaCyc_GHKB_5967_MONOMER or MetaCyc_GHKB_5968_MONOMER

21. 2-Acetolactate methylmutase, EC 1.1.1.86, 5.4.99.3
   3-hydroxy-3-methyl-2-oxobutanoate ⇌ 2-acetyllactate  (intracellular)
   Genes: Slin_5912

22. R01652, EC 1.1.1.85
   H(+) + (2S)-2-isopropyl-3-oxosuccinate(2-) ⇌ CO(2) + 4-methyl-2-oxopentanoate  (intracellular)
   Genes: Slin_5898

23. L-Valine:NAD+ oxidoreductase(deaminating), EC 1.4.1.23, 1.4.1.9
   H(+) + NADH(2-) + NH4(+) + 3-methyl-2-oxobutanoate ⇌ L-valine zwitterion + H2O + NAD(+)  (intracellular)
   Genes: Slin_1098 or Slin_1914 or Slin_5563

24. L-Isoleucine:NAD+ oxidoreductase(deaminating), EC 1.4.1.9
   H2O + L-isoleucine zwitterion + NAD(+) ⇌ H(+) + NADH(2-) + NH4(+) + (S)-3-methyl-2-oxovalerate  (intracellular)
   Genes: Slin_1098 or Slin_5563

25. L-threonine ammonia-lyase (2-oxobutanoate-forming), EC 4.3.1.19
   NH4(+) + 2-oxobutanoate ⇌ L-threonine zwitterion  (intracellular)
   Genes: Slin_1010 or Slin_5911 or MetaCyc_GHKB_5965_MONOMER

Genes: Slin_1010, Slin_5911, MetaCyc_GHKB_5965_MONOMER, Slin_1098, Slin_5563, Slin_1914, MetaCyc_GHKB_1100_MONOMER, Slin_5900, Slin_5901, Slin_5902, Slin_5898, Slin_5912, MetaCyc_GHKB_5955_MONOMER, MetaCyc_GHKB_5956_MONOMER, MetaCyc_GHKB_5952_MONOMER, Slin_5897, MetaCyc_GHKB_5951_MONOMER, Slin_1829, Slin_5915, MetaCyc_GHKB_1838_MONOMER, MetaCyc_GHKB_5969_MONOMER, Slin_5913, Slin_5914, MetaCyc_GHKB_5967_MONOMER, MetaCyc_GHKB_5968_MONOMER

Subsystem: Valine, leucine and isoleucine biosynthesis